One subsystem of AGORA2 Streptococcus agalactiae FSL C1 487, a genome-scale metabolic model of Streptococcus agalactiae FSL C1 487, version 2.01: 17 reactions and 19 genes.

- 3,4-Dihydroxypyridine + O-Acetyl-L-serine <-> 3-(3,4-Dihydroxypyridin-1-yl)-L-alanine + Acetate + 2 proton in the cytosol. O3-Acetyl-L-serine acetate-lyase (adding 3,4-dihydroxypyridin-1-yl), encoded by WP_000262518.1 or SAG0007_RS120030.
- L-aspartate + ATP -> 4-Phospho-L-aspartate + ADP in the cytosol. aspartate kinase, irreversible, encoded by 1154771.3.1283.peg.
- L-Aspartate 4-semialdehyde + Nicotinamide adenine dinucleotide phosphate + hydrogenphosphate <-> 4-Phospho-L-aspartate + proton + Nicotinamide adenine dinucleotide phosphate - reduced in the cytosol. aspartate-semialdehyde dehydrogenase (EC 1.2.1.11), encoded by 1154771.3.1466_2.peg.
- Choline + Nicotinamide adenine dinucleotide -> betaine aldehyde + proton + Nicotinamide adenine dinucleotide - reduced in the cytosol. choline dehydrogenase (EC 1.1.1.-, 1.1.1.1), encoded by SAG0007_RS115085 or SAG0007_RS116205 or SAG0007_RS115090 or WP_017643119.1.
- S-Aminomethyldihydrolipoylprotein + 5,6,7,8-Tetrahydrofolate -> Dihydrolipolprotein + 5,10-Methylenetetrahydrofolate + Ammonium in the cytosol. glycine cleavage complex (EC 2.1.2.10), encoded by SAG0007_RS122340 or WP_000686112.1.
- L-serine + 5,6,7,8-Tetrahydrofolate <-> Glycine + Water + 5,10-Methylenetetrahydrofolate in the cytosol. Glycine Hydroxymethyltransferase, Reversible (EC 2.1.2.1), encoded by 1154771.3.1942.peg.
- L-threonine <-> Acetaldehyde + Glycine in the cytosol. Threonine Aldolase (EC 4.1.2.5), encoded by 1154771.3.68.peg.
- proton + 3-hydroxypyruvate + Nicotinamide adenine dinucleotide - reduced <-> D-glycerate + Nicotinamide adenine dinucleotide in the cytosol. glycerate dehydrogenase (EC 1.1.1.29), encoded by SAG0007_RS120800 or SAG0007_RS120800 or SAG0007_RS120800.
- proton + 3-hydroxypyruvate + Nicotinamide adenine dinucleotide phosphate - reduced <-> D-glycerate + Nicotinamide adenine dinucleotide phosphate in the cytosol. Glycerate dehydrogenase (NADP) (EC 1.1.1.79, 1.1.1.81), encoded by SAG0007_RS120800 or SAG0007_RS120800.
- L-homoserine + Nicotinamide adenine dinucleotide <-> L-Aspartate 4-semialdehyde + proton + Nicotinamide adenine dinucleotide - reduced in the cytosol. homoserine dehydrogenase (NADH) (EC 1.1.1.3), encoded by 1154771.3.2023.peg.
- L-homoserine + Nicotinamide adenine dinucleotide phosphate <-> L-Aspartate 4-semialdehyde + proton + Nicotinamide adenine dinucleotide phosphate - reduced in the cytosol. homoserine dehydrogenase (NADPH) (EC 1.1.1.3), encoded by 1154771.3.2023.peg.
- ATP + L-homoserine -> ADP + proton + O-phosphonato-L-homoserine(2-) in the cytosol. homoserine kinase (EC 2.7.1.39), encoded by 1154771.3.2024_6.peg.
- Water + O-phosphonato-L-homoserine(2-) -> hydrogenphosphate + L-threonine in the cytosol. Threonine Synthase (EC 4.2.3.1), encoded by 1154771.3.1621.peg.
- L-threonine -> 2-Oxobutanoate + Ammonium in the cytosol. L-Threonine Deaminase (EC 4.3.1.19), no gene assigned.
- 3-Phospho-D-glycerate + Nicotinamide adenine dinucleotide <-> 3-phosphonatooxypyruvate(3-) + proton + Nicotinamide adenine dinucleotide - reduced in the cytosol. 3-Phospho-D-glycerateNAD+ 2-oxidoreductase (EC 1.1.1.95), encoded by 1154771.3.577.peg.
- 3-phosphonatooxypyruvate(3-) + L-glutamate -> 2-Oxoglutarate + O-Phospho-L-serine in the cytosol. Phosphoserine Transaminase (EC 2.6.1.52), encoded by 1154771.3.575_2.peg.
- Water + O-Phospho-L-serine -> hydrogenphosphate + L-serine in the cytosol. Phosphoserine Phosphatase (L-Serine) (EC 3.1.3.3), encoded by 1154771.3.1504_4.peg.

Genes: WP_000262518.1, SAG0007_RS120030, 1154771.3.1466_2.peg, 1154771.3.1283.peg, SAG0007_RS115085, SAG0007_RS116205, SAG0007_RS115090, WP_017643119.1, SAG0007_RS122340, WP_000686112.1, 1154771.3.1942.peg, SAG0007_RS120800, 1154771.3.2023.peg, 1154771.3.2024_6.peg, 1154771.3.577.peg, 1154771.3.575_2.peg, 1154771.3.1504_4.peg, 1154771.3.68.peg, 1154771.3.1621.peg

Subsystem: Glycine, serine, alanine, and threonine metabolism